One subsystem of Path2Models BMID000000141071, a genome-scale metabolic model of Corynebacterium efficiens (strain DSM 44549 / YS-314 / AJ 12310 / JCM 11189 / NBRC 100395): 14 reactions and 18 genes.
The model assigns no subsystems; reactions are grouped by the KEGG pathway of their KEGG reaction, so a group may be only a fragment of its pathway. Arrows are two-way because the pipeline did not curate directions.

reaction | equation | compartment | EC | gene rule | PMID
O3-acetyl-L-serine:hydrogen-sulfide 2-amino-2-carboxyethyltransferase | acetate + L-cysteine zwitterion <=> O-acetyl-L-serine zwitterion + hydrogen sulfide | intracellular | 2.5.1.47, 2.5.1.49, 2.5.1.65, 4.2.99.8 | CE1418 or CE2446 or MetaCyc_GJW8_1443_MONOMER or MetaCyc_GJW8_2495_MONOMER | -
acetyl-CoA:L-serine O-acetyltransferase | CoA + O-acetyl-L-serine zwitterion <=> acetyl-CoA(4-) + L-serine | intracellular | 2.3.1.30 | CE2447 or MetaCyc_GJW8_2496_MONOMER | -
O4-succinyl-L-homoserine:hydrogen sulfide S-(3-amino-3-carboxypropyl)transferase | O-succinyl-L-homoserinate(1-) + hydrogen sulfide <=> homocysteine zwitterion + succinate(2-) | intracellular | 2.5.1.-, 2.5.1.48, 4.2.99.9 | CE2343 | -
Hydrogen-sulfide:ferredoxin oxidoreductase | 8 H(+) + 3 reduced ferredoxin + HSO(3)(-) <=> 3 oxidized ferredoxin + 3 H2O + hydrogen sulfide | intracellular | 1.8.7.1 | CE2644 or MetaCyc_GJW8_2699_MONOMER | -
hydrogen-sulfide:NADP+ oxidoreductase | 3 H2O + 3 NADP(+) + hydrogen sulfide <=> 3 H(+) + 3 NADPH + HSO(3)(-) | intracellular | 1.8.1.2, 1.8.2.2 | CE2644 | -
adenosine 3',5'-bisphosphate,sulfite:oxidized-thioredoxin oxidoreductase (3'-phosphoadenosine-5'-phosphosulfate -forming) | H(+) + thioredoxin disulfide + adenosine 3',5'-bisphosphate + HSO(3)(-) <=> thioredoxin + 3'-phosphoadenosine-5'-phosphosulfate | intracellular | 1.8.4.8 | CE2642 | -
3'-Phospho-5'-adenylyl sulfate 3'-phosphohydrolase | H2O + 3'-phosphoadenosine-5'-phosphosulfate <=> adenosine 5'-phosphosulfate + phosphate | intracellular | 3.1.3.7 | CE0920 | -
ATP:sulfate adenylyltransferase | H(+) + ATP + sulfate <=> diphosphate(3-) + adenosine 5'-phosphosulfate | intracellular | 2.7.7.4 | CE2640 or CE2641 or MetaCyc_GJW8_2695_MONOMER or MetaCyc_GJW8_2696_MONOMER | -
ATP:adenylylsulfate 3'-phosphotransferase | H(+) + 3'-phosphoadenosine-5'-phosphosulfate + ADP <=> adenosine 5'-phosphosulfate + ATP | intracellular | 2.7.1.25 | CE0920 or MetaCyc_GJW8_2695_MONOMER | -
ADP:sulfate adenylyltransferase | H(+) + sulfate + ADP <=> adenosine 5'-phosphosulfate + phosphate | intracellular | 2.7.7.5 | CE2640 or CE2641 | -
Adenylylsulfate sulfohydrolase | H2O + adenosine 5'-phosphosulfate <=> 2 H(+) + AMP + sulfate | intracellular | 3.6.2.1 | CE2640 or CE2641 | -
AMP,sulfite:glutathione-disulfide oxidoreductase (adenosine-5'-phosphosulfate-forming) | H(+) + AMP + glutathione disulfide(2-) + HSO(3)(-) <=> adenosine 5'-phosphosulfate + 2 glutathione | intracellular | 1.8.4.9 | MetaCyc_GJW8_2697_MONOMER | -
hydrogen-sulfide:acceptor oxidoreductase | 3 H2O + hydrogen sulfide + an oxidized electron acceptor <=> 6 H(+) + AH2 + HSO(3)(-) | intracellular | 1.8.99.1 | CE2644 | -
thiosulfate:cyanide sulfurtranserase | H(+) + hydrogen cyanide + trioxidosulfanidosulfate(1-) <=> H(+) + isothiocyanic acid + HSO(3)(-) | intracellular | 2.8.1.1 | MetaCyc_GJW8_733_MONOMER or MetaCyc_GJW8_2661_MONOMER | -

Genes: CE2640, CE2641, MetaCyc_GJW8_2695_MONOMER, MetaCyc_GJW8_2696_MONOMER, CE2343, CE1418, CE2446, MetaCyc_GJW8_1443_MONOMER, MetaCyc_GJW8_2495_MONOMER, CE2447, MetaCyc_GJW8_2496_MONOMER, CE0920, CE2644, MetaCyc_GJW8_2699_MONOMER, CE2642, MetaCyc_GJW8_2697_MONOMER, MetaCyc_GJW8_733_MONOMER, MetaCyc_GJW8_2661_MONOMER

Subsystem: Sulfur metabolism